A KEGG organism pathway
Organism: Streptococcus agalactiae 2-22 (serotype Ib) (Prokaryotes > Bacteria > Bacilli > Streptococcus)
Genes are placed on KEGG's reference pathway by orthology. The organism may not use every step.

## Reaction sequence 1
1) L-Aspartate => 4-Phospho-L-aspartate. ATP + L-Aspartate <=> ADP + 4-Phospho-L-aspartate (R00480, EC 2.7.2.4). Catalysed by aspartate kinase: GBS222_0096.
2) 4-Phospho-L-aspartate => L-Aspartate 4-semialdehyde. L-Aspartate 4-semialdehyde + Orthophosphate + NADP+ <=> 4-Phospho-L-aspartate + NADPH + H+ (R02291, EC 1.2.1.11). Catalysed by aspartate-semialdehyde dehydrogenase: asd (GBS222_0876).
3) L-Aspartate 4-semialdehyde <=> L-Homoserine. L-Homoserine + NAD+ <=> L-Aspartate 4-semialdehyde + NADH + H+ (R01773, EC 1.1.1.3). Catalysed by homoserine dehydrogenase: hom (GBS222_0951). Alternatively: L-Homoserine + NADP+ <=> L-Aspartate 4-semialdehyde + NADPH + H+ (R01775, EC 1.1.1.3). Catalysed by homoserine dehydrogenase: hom.
4) L-Homoserine => O-Phospho-L-homoserine. ATP + L-Homoserine <=> ADP + O-Phospho-L-homoserine (R01771, EC 2.7.1.39). Catalysed by homoserine kinase: thrB (GBS222_0950).
5) O-Phospho-L-homoserine => L-Threonine. O-Phospho-L-homoserine + H2O <=> L-Threonine + Orthophosphate (R01466, EC 4.2.3.1). Catalysed by threonine synthase: thrC (GBS222_0206).

## Reaction sequence 2
1) 3-Phospho-D-glycerate <=> 3-Phosphonooxypyruvate. 3-Phospho-D-glycerate + NAD+ <=> 3-Phosphonooxypyruvate + NADH + H+ (R01513, EC 1.1.1.95). Catalysed by D-3-phosphoglycerate dehydrogenase / 2-oxoglutarate reductase: GBS222_1300.
2) 3-Phosphonooxypyruvate <=> O-Phospho-L-serine. O-Phospho-L-serine + 2-Oxoglutarate <=> 3-Phosphonooxypyruvate + L-Glutamate (R04173, EC 2.6.1.52). Catalysed by phosphoserine aminotransferase: GBS222_1302.
3) O-Phospho-L-serine => L-Serine. O-Phospho-L-serine + H2O <=> L-Serine + Orthophosphate (R00582, EC 3.1.3.3). Catalysed by phosphoserine phosphatase: serB (GBS222_0523).

## Further reactions
  Glycine <=> L-Serine. 5,10-Methylenetetrahydrofolate + Glycine + H2O <=> Tetrahydrofolate + L-Serine (R00945, EC 2.1.2.1). Catalysed by glycine hydroxymethyltransferase: GBS222_0536, glyA (GBS222_0898).
  L-Serine => Pyruvate. L-Serine <=> Pyruvate + Ammonia (R00220, EC 4.3.1.17). Catalysed by L-serine dehydratase: sdhB (GBS222_1737), sdhA (GBS222_1738).
  Dihydrolipoylprotein => Lipoylprotein. Dihydrolipoylprotein + NAD+ <=> Lipoylprotein + NADH + H+ (R03815, EC 1.8.1.4). Catalysed by dihydrolipoyl dehydrogenase: GBS222_0752.
  L-Threonine <=> Glycine. L-Threonine <=> Glycine + Acetaldehyde (R00751, EC 4.1.2.48). Catalysed by threonine aldolase: ltaE (GBS222_1477).
  Glycine <=> L-Allothreonine. L-Allothreonine <=> Glycine + Acetaldehyde (R06171, EC 4.1.2.48). Catalysed by threonine aldolase: ltaE.
  D-Glycerate => 2-Phospho-D-glycerate. D-Glycerate + ATP <=> 2-Phospho-D-glycerate + ADP (R08572, EC 2.7.1.165). Catalysed by glycerate 2-kinase: GBS222_0666.
  2-Phospho-D-glycerate <=> 3-Phospho-D-glycerate (R01518, EC 5.4.2.11). Catalysed by 2,3-bisphosphoglycerate-dependent phosphoglycerate mutase: gpmA (GBS222_0637).

The pathway described above: Glycine, serine and threonine metabolism - Streptococcus agalactiae 2-22 (serotype Ib)
KEGG pathway sagl00260
Class: Metabolism > Amino acid metabolism

## Modules complete in this genome
  Serine biosynthesis, glycerate-3P => serine (M00020)
  Threonine biosynthesis, aspartate => homoserine => threonine (M00018)
